SRR9206123.asm1 (Gibbons-Lab/2021_microbiome_course_data): Stickland Reaction
Organism: an organism or community that the file does not name
3 reactions and 2 genes.
The model file names no subsystems; reactions are grouped by the subsystem or pathway that their identifiers have in BiGG, VMH, KEGG or MetaCyc, so a group may be only a fragment of its pathway.

1. Branched-chain-amino-acid transaminase
   (S)-3-Methyl-2-oxopentanoate + L-Glutamate <-> 2-Oxoglutarate + L-Isoleucine  (cytosol)
   Genes: k141_45_87

2. OIVD2E
   (S)-3-Methyl-2-oxopentanoate + CoA + 4 H+ + NAD+ -> CO2 + 2-methylbutanoyl-CoA + NADH  (cytosol)

3. VOR2bE
   3-Methyl-2-oxobutanoate + CoA + Oxidized ferredoxin -> CO2 + Reduced ferredoxin + H+ + Isobutyryl-CoA  (cytosol)
   Genes: k141_59_156